Glutamate metabolism in Bacillus mycoides BtB2 4
Subsystem of AGORA2 Bacillus mycoides BtB2 4, a genome-scale metabolic model of Bacillus mycoides BtB2 4, version 2.01. It holds 11 reactions and 16 genes.

1. 1-pyrroline-5-carboxylate dehydrogenase, EC 1.5.1.12
   1-Pyrroline-5-carboxylate + 2 Water + Nicotinamide adenine dinucleotide → L-glutamate + proton + Nicotinamide adenine dinucleotide - reduced  (cytosol)
   Genes: Bacillus_mycoides_BtB2_4__.RAST.CDS.226

2. Glutamine Synthetase, EC 6.3.1.2
   ATP + L-glutamate + Ammonium → ADP + L-glutamine + proton + hydrogenphosphate  (cytosol)
   Genes: 1053197.3.3524_18.peg

3. glutaminase, EC 1.4.1.13, 1.4.7.1, 3.5.1.2, 3.5.1.38, 4.3.3.6, 6.3.4.2, 6.3.5.2, 6.3.5.4, 6.3.5.5
   L-glutamine + Water → L-glutamate + Ammonium  (cytosol)
   Genes: 1053197.3.353.peg

4. glutamate dehydrogenase (NAD), EC 1.4.1.4
   L-glutamate + Water + Nicotinamide adenine dinucleotide → 2-Oxoglutarate + proton + Nicotinamide adenine dinucleotide - reduced + Ammonium  (cytosol)
   Genes: 1053197.3.1215_6.peg or 1053197.3.1361_6.peg

5. 4-aminobutyrate transaminase, EC 2.6.1.19
   4-Aminobutanoate + 2-Oxoglutarate → L-glutamate + Succinic semialdehyde  (cytosol)
   Genes: Bacillus_mycoides_BtB2_4__.RAST.CDS.241 or Bacillus_mycoides_BtB2_4__.RAST.CDS.2246

6. glutamate dehydrogenase (NADP), EC 1.4.1.4
   L-glutamate + Water + Nicotinamide adenine dinucleotide phosphate ⇌ 2-Oxoglutarate + proton + Nicotinamide adenine dinucleotide phosphate - reduced + Ammonium  (cytosol)
   Genes: 1053197.3.1215_2.peg or 1053197.3.1361_2.peg

7. D-alanine transaminase, EC 2.6.1.21
   2-Oxoglutarate + D-alanine ⇌ D-Glutamate + Pyruvate  (cytosol)
   Genes: Bacillus_mycoides_BtB2_4__.RAST.CDS.2081 or Bacillus_mycoides_BtB2_4__.RAST.CDS.5164

8. glutamate racemase, EC 5.1.1.3
   D-Glutamate ⇌ L-glutamate  (cytosol)
   Genes: 1053197.3.4377.peg

9. L-Glutamate:NADP+ oxidoreductase (transaminating), EC 1.4.1.13
   2 L-glutamate + Nicotinamide adenine dinucleotide phosphate ⇌ 2-Oxoglutarate + L-glutamine + proton + Nicotinamide adenine dinucleotide phosphate - reduced  (cytosol)
   Genes: unknown gene and (Bacillus_mycoides_BtB2_4__.RAST.CDS.1096 or Bacillus_mycoides_BtB2_4__.RAST.CDS.3557 or Bacillus_mycoides_BtB2_4__.RAST.CDS.387)

10. glutamate synthase (NADH2), EC 1.4.1.13
   2-Oxoglutarate + L-glutamine + proton + Nicotinamide adenine dinucleotide - reduced → 2 L-glutamate + Nicotinamide adenine dinucleotide  (cytosol)
   Genes: 1053197.3.383_1.peg

11. 1-pyrroline-5-carboxylate dehydrogenase, EC 1.5.1.12
   L-Glutamate 5-semialdehyde + Water + Nicotinamide adenine dinucleotide → L-glutamate + 2 proton + Nicotinamide adenine dinucleotide - reduced  (cytosol)
   Genes: Bacillus_mycoides_BtB2_4__.RAST.CDS.226

Genes: Bacillus_mycoides_BtB2_4__.RAST.CDS.241, Bacillus_mycoides_BtB2_4__.RAST.CDS.2246, Bacillus_mycoides_BtB2_4__.RAST.CDS.2081, Bacillus_mycoides_BtB2_4__.RAST.CDS.5164, 1053197.3.3524_18.peg, 1053197.3.1215_6.peg, 1053197.3.1361_6.peg, 1053197.3.1215_2.peg, 1053197.3.1361_2.peg, 1053197.3.353.peg, Bacillus_mycoides_BtB2_4__.RAST.CDS.1096, Bacillus_mycoides_BtB2_4__.RAST.CDS.3557, Bacillus_mycoides_BtB2_4__.RAST.CDS.387, 1053197.3.4377.peg, 1053197.3.383_1.peg, Bacillus_mycoides_BtB2_4__.RAST.CDS.226